Zeatin biosynthesis in Acinetobacter pittii CIP 70 29
Subsystem of AGORA2 Acinetobacter pittii CIP 70 29, a genome-scale metabolic model of Acinetobacter pittii CIP 70 29, version 2.01. It holds 3 reactions and 3 genes.

- ATP + Dimethylallyl diphosphate + H+ <=> Isopentenyladenosine-5-triphosphate + Diphosphate in the cytosol. 2-Isopentenyl-diphosphate:ATP delta2-isopentenyltransferase, encoded by F928_RS05730 or WP_005072967.1.
- O-Acetyl-L-serine + trans-Zeatin <=> Acetate + H+ + Lupinate in the cytosol. O-Acetyl-L-serine acetate-lyase (adding N6-substituted adenine), encoded by WP_005073981.1.
- ADP + Dimethylallyl diphosphate + H+ <=> Isopnetenyladenosine-5-diphosphate + Diphosphate in the cytosol. 2-Isopentenyl-diphosphate:ADP delta2-isopentenyltransferase, encoded by WP_005072967.1 or F928_RS05730.